One subsystem of azospira_genomic (mishakula-group/community_sampling), a genome-scale metabolic model of an organism or community that the file does not name: 6 reactions and 8 genes.
The model file names no subsystems; reactions are grouped by the subsystem or pathway that their identifiers have in BiGG, VMH, KEGG or MetaCyc, so a group may be only a fragment of its pathway.

- H2O0 [oryzae_c] + GSH0 [oryzae_c] + 0.01 oryzae_GGTAe2_oryzae_c upper bound [fraction_reaction] -> L-Glutamate0 [oryzae_c] + Cys-Gly0 [oryzae_c]. glutathione gamma-glutamylaminopeptidase (EC 3.4.19.13), encoded by oryzae_NC_016616_1_417940_419514. KEGG R00494; MetaNetX MNXR100136.
- H2O0 [oryzae_c] + L-Cysteine0 [oryzae_c] + 0.01 oryzae_CYSDS_oryzae_c upper bound [fraction_reaction] -> H+0 [oryzae_c] + Pyruvate0 [oryzae_c] + NH30 [oryzae_c] + H2S0 [oryzae_c]. L-Cysteine hydrogen-sulfide-lyase (deaminating; pyruvate-forming) (EC 4.4.1.13, 4.4.1.6, 4.4.1.8), encoded by oryzae_NC_016616_1_2159403_2158144 or oryzae_NC_016616_1_2161936_2160773 or oryzae_NC_016616_1_2389795_2388530 or oryzae_NC_016616_1_3231349_3232611 or oryzae_NC_016616_1_3419943_3418756 or oryzae_NC_016616_1_435874_434825. KEGG R00782; MetaNetX MNXR96994.
- H2O0 [oryzae_c] + L-Cystine0 [oryzae_c] + 0.01 oryzae_CTINBL_oryzae_c upper bound [fraction_reaction] <-> Pyruvate0 [oryzae_c] + NH30 [oryzae_c] + Thiocysteine0 [oryzae_c] + 0.01 oryzae_CTINBL_oryzae_c lower bound [fraction_reaction]. L-Cystine L-Cysteine-lyase (deaminating) (EC 4.4.1.13, 4.4.1.6, 4.4.1.8), encoded by oryzae_NC_016616_1_2159403_2158144 or oryzae_NC_016616_1_2161936_2160773 or oryzae_NC_016616_1_2389795_2388530 or oryzae_NC_016616_1_3231349_3232611 or oryzae_NC_016616_1_3419943_3418756 or oryzae_NC_016616_1_435874_434825. KEGG R02408; MetaNetX MNXR96943.
- H2O0 [oryzae_c] + Cystathionine0 [oryzae_c] + 0.01 oryzae_rxn00950_oryzae_c0_oryzae_c upper bound [fraction_reaction] -> Pyruvate0 [oryzae_c] + NH30 [oryzae_c] + Homocysteine0 [oryzae_c]. Cystathionine L-homocysteine-lyase (deaminating) (EC 4.4.1.13, 4.4.1.6, 4.4.1.8), encoded by oryzae_NC_016616_1_2159403_2158144 or oryzae_NC_016616_1_2161936_2160773 or oryzae_NC_016616_1_2389792_2388530 or oryzae_NC_016616_1_3231349_3232611 or oryzae_NC_016616_1_3419943_3418756 or oryzae_NC_016616_1_435874_434825.
- H2O0 [oryzae_c] + Selenocystathionine0 [oryzae_c] + 0.01 oryzae_SELCYSTL_oryzae_c upper bound [fraction_reaction] -> Pyruvate0 [oryzae_c] + NH30 [oryzae_c] + Selenohomocysteine0 [oryzae_c]. Selenocystathionine L-homocysteine-lyase (deaminating) (EC 4.4.1.13, 4.4.1.6, 4.4.1.8), encoded by oryzae_NC_016616_1_2159403_2158144 or oryzae_NC_016616_1_2161936_2160773 or oryzae_NC_016616_1_2389792_2388530 or oryzae_NC_016616_1_3231349_3232611 or oryzae_NC_016616_1_3419943_3418756 or oryzae_NC_016616_1_435874_434825. KEGG R04941; MetaNetX MNXR104316.
- H2O0 [oryzae_c] + L-Cystathionine0 [oryzae_c] + 0.01 oryzae_rxn15166_oryzae_c0_oryzae_c upper bound [fraction_reaction] -> Pyruvate0 [oryzae_c] + NH30 [oryzae_c] + Homocysteine0 [oryzae_c]. L-cystathionine L-homocysteine-lyase (deaminating; pyruvate-forming) (EC 4.4.1.13, 4.4.1.6, 4.4.1.8), encoded by oryzae_NC_016616_1_2159403_2158144 or oryzae_NC_016616_1_2161936_2160773 or oryzae_NC_016616_1_2389792_2388530 or oryzae_NC_016616_1_3231349_3232611 or oryzae_NC_016616_1_3419943_3418756 or oryzae_NC_016616_1_435874_434825.

Subsystem: felinine and 3-methyl-3-sulfanylbutan-1-ol biosynthesis